Reactions with no subsystem in Campylobacter ureolyticus DSM 20703
Subsystem of 1121102.3 (emmamglass/ProbioticsAndWomensHealth), a genome-scale metabolic model of Campylobacter ureolyticus DSM 20703. It holds 91 reactions and 68 genes.
Identifiers like cure:CUREO_0780 are KEGG genes, often of other species, which seem to stand in for this genome's matching genes.

1. 2-oxoglutarate synthase (rxn31312_c), EC 1.2.7.3
   Succinyl-CoA + Reducedferredoxin + CO2 + H+ <-> CoA + 2-Oxoglutarate + Oxidizedferredoxin  (cytosol)
   Genes: cure:CUREO_0780 or cure:CUREO_0782 or cure:CUREO_0781 or cure:CUREO_0783

2. (FeFe)-hydrogenase (rxn35454_c), EC 1.12.7.2, 1.12.99.-
   2 H+ + 2 Reducedferredoxin <-> 2 Oxidizedferredoxin + H2  (cytosol)
   Genes: mfo:Metfor_0144 or crx:CRECT_1405 or thg:TCELL_1277 or hala:Hrd1104_02775 or crx:CRECT_1406

3. Hydrogen-sulfide:ferredoxin oxidoreductase (rxn35488_c), EC 1.8.7.1
   7 H+ + Selenite + 6 Reducedferredoxin <-> 3 H2O + Selenide + 6 Oxidizedferredoxin  (cytosol)
   Genes: ppn:Palpr_1617

4. 1,2-Dihydroxy-1,2-dihydrophenylacetyl-CoA Hydratase/Isomerase/Ketothiolase complex (rxn12772_c)
   1,2-Dihydroxy-1,2-dihydrophenylacetyl-CoA + 2 H2O + CoA <-> (3S)-3-Hydroxyadipyl-CoA + Acetyl-CoA + H+ + H2  (cytosol)

5. Acetyl-Coa Carboxylase (Biotin-Dependent) (rxn34705_c), EC 6.4.1.2
   Carboxybiotin-carboxyl-carrier protein + Acetyl-CoA <-> Holo-[carboxylase] + Malonyl-CoA  (cytosol)
   Genes: cure:CUREO_0555 or cure:CUREO_0166

6. b-ketoacyl synthetase (n-C18:1) (rxn10030_c)
   15 NADPH + Acetyl-CoA + 22 H+ + 8 Malonyl-CoA <-> 7 H2O + 15 NADP + 9 CoA + 8 CO2 + octadecenoate  (cytosol)

7. Fatty acid oxidation (octadecenoate) (rxn10643_c)
   octadecenoate + 8 H2O + ATP + 8 NAD + 9 CoA + 7 FAD <-> 8 NADH + PPi + AMP + 9 Acetyl-CoA + 9 H+ + 7 FADH2  (cytosol)

8. Fatty acid oxidation (octadecanoate) (rxn10106_c)
   8 NADH + PPi + AMP + 9 Acetyl-CoA + 9 H+ + 8 FADH2 -> 8 H2O + ATP + 8 NAD + 9 CoA + 8 FAD + ocdca  (cytosol)

9. Lysophospholipase L1 (2-acylglycerophosphotidate, n-C18:0) (periplasm) (rxn08801_c), EC 3.1.1.5
   1-octadecanoyl-sn-glycerol 3-phosphate + H2O <-> ocdca + H+ + Glycerol-3-phosphate  (cytosol)

10. Lysophospholipase L1 (2-acylglycerophosphotidate, n-C14:0) (periplasm) (rxn08797_c), EC 3.1.1.5
   H2O + 1-tetradecanoyl-sn-glycerol 3-phosphate <-> H+ + Glycerol-3-phosphate + Myristic acid  (cytosol)

11. Phosphatidylglycerol synthase (n-C16:0) (rxn09111_c), EC 2.7.8.5
   CDP-1,2-dihexadecanoylglycerol + Glycerol-3-phosphate <-> Phosphatidylglycerophosphate dihexadecanoyl + CMP  (cytosol)

12. Lipid composition (lipid_rxn)
   0.005 Phosphatidylglycerophosphate ditetradecanoyl + 0.005 Phosphatidylglycerophosphate dihexadecanoyl + 0.005 Phosphatidylglycerol dioctadecanoyl + 0.005 Diglucosyl-1,2 dipalmitoylglycerol + 0.005 Diglucosyl-1,2 dimyristoylglycerol + 0.005 Monoglucosyl-1,2 dipalmitoylglycerol + 0.005 Monoglucosyl-1,2 dimyristoylglycerol -> Lipid  (cytosol)

13. Biomass Reaction (biomass_GmPos)
   0.4 Protein biosynthesis + 0.15 RNA transcription + 0.05 DNA replication + 0.05 Lipid + 0.2 Cell Wall polymer + 0.2 Cofactor Pool + 20 H2O + 20 ATP -> Biomass + 20 ADP + 20 Phosphate  (cytosol)

14. Lysophospholipase L2 (2-acylglycerophosphotidate, n-C16:0) (rxn08820_c), EC 3.1.1.5
   2-hexadecanoyl-sn-glycerol 3-phosphate + H2O <-> Palmitate + 2 H+ + Glycerol-3-phosphate  (cytosol)

15. Phosphatidylglycerol synthase (n-C14:0) (rxn09109_c), EC 2.7.8.5
   Glycerol-3-phosphate + CDP-1,2-ditetradecanoylglycerol <-> CMP + Phosphatidylglycerophosphate ditetradecanoyl  (cytosol)

16. Phospholipase A1 (phosphatidate, n-C16:0) (periplasm) (rxn09126_c), EC 3.1.1.32
   H2O + 1,2-dihexadecanoyl-sn-glycerol 3-phosphate <-> H+ + Palmitate + 2-hexadecanoyl-sn-glycerol 3-phosphate  (cytosol)

17. Phospholipase A2 (phosphatidate, n-C14:0) (periplasm) (rxn09145_c), EC 3.1.1.4
   1,2-ditetradecanoyl-sn-glycerol 3-phosphate + H2O <-> Myristic acid + 1-tetradecanoyl-sn-glycerol 3-phosphate + 2 H+  (cytosol)

18. Phospholipase A2 (phosphatidate, n-C18:0) (periplasm) (rxn09149_c), EC 3.1.1.4
   H2O + 1,2-dioctadecanoyl-sn-glycerol 3-phosphate <-> 2 H+ + ocdca + 1-octadecanoyl-sn-glycerol 3-phosphate  (cytosol)

19. Fatty acid oxidation (tetradecanoate) (rxn10105_c)
   6 NADH + PPi + AMP + 7 Acetyl-CoA + 7 H+ + 6 FADH2 -> 6 H2O + ATP + 6 NAD + 7 CoA + 6 FAD + Myristic acid  (cytosol)

20. Cofactor Pool (cofactor_rxn)
   0.005 Pyridoxol + 0.005 Folate + 0.005 Ca2+ + 0.005 BIOT + 0.005 PAN + 0.005 Nicotinamide + 0.005 ABEE + 0.005 Riboflavin + 0.005 Thiamin + 0.005 Co2+ + 0.005 Mn2+ + 0.005 Mg + 0.005 Na+ + 0.005 Fe2+ + 0.005 K+ + 0.005 Cl- + 0.005 Acetyl-CoA + 0.0005 CoA + 0.0005 FAD + 0.005 NAD + 0.005 NADH + 0.005 NADP + 0.005 NADPH + 0.005 ATP + 0.005 ADP + 0.5 Phosphate + 0.005 PPi + 0.005 GTP + 0.005 GDP -> Cofactor Pool  (cytosol)

21. Fatty acid oxidation (n-C16:0) (rxn10104_c)
   7 NADH + PPi + AMP + 8 Acetyl-CoA + 8 H+ + 7 FADH2 -> 7 H2O + ATP + 7 NAD + 8 CoA + 7 FAD + Palmitate  (cytosol)

22. biotin carboxylase (rxn34708_c), EC 6.3.4.14
   ATP + H2CO3 + Holo-[carboxylase] <-> ADP + Phosphate + H+ + Carboxybiotin-carboxyl-carrier protein  (cytosol)
   Genes: cure:CUREO_0229

23. Phenylacetyl-CoA oxygenase/reductase (rxn12776_c)
   O2 + Phenylacetyl-CoA + H2 <-> 1,2-Dihydroxy-1,2-dihydrophenylacetyl-CoA  (cytosol)

24. Pled (rxn26310_c), EC 2.7.7.65
   2 GTP <-> cdiGMP + 2 PPi + 2 H+  (cytosol)
   Genes: nap:C3L23_05350 or marn:LN42_03890 or mzi:HWN40_06070 or tav:G4V39_10900 or tjr:TherJR_1765 or noc:Noc_0319 or taf:THA_1842 or mthr:MSTHT_0740 or cale:FDN13_13375 or kst:KSMBR1_1896 or acaa:ACAN_0617 or paco:AACT_2886

25. 1.3.1.10-RXN (rxn37889_c), EC 1.3.1.104, 1.3.1.39
   Acyl-[acyl-carrier protein] + NADP <-> trans-2,3-Dehydroacyl-[acyl-carrier protein] + NADPH + H+  (cytosol)
   Genes: cure:CUREO_1385

26. Aconitate Hydratase, Glyoxysome (rxn35518_c), EC 4.2.1.3
   Citrate <-> Isocitrate  (cytosol)
   Genes: cure:CUREO_0859

27. dTDPglucose 4-epimerase (rxn32605_c), EC 5.1.3.2
   dTDPglucose <-> dTDP-galactose  (cytosol)
   Genes: cure:CUREO_1382

28. 3'(2'),5'-BISPHOSPHATE-NUCLEOTIDASE-RXN (rxn32810_c), EC 3.1.3.7
   Adenosine 3-5-bisphosphate + H2O -> Phosphate + AMP  (cytosol)
   Genes: dal:Dalk_2742 or fpsz:AMR72_15965 or cure:CUREO_0205 or kst:KSMBR1_2007

29. N-Acetylmuramoyl-Ala amidohydrolase (rxn02875_c), EC 3.5.1.28
   N-Acetylmuramoyl-Ala + H2O <-> N-Acetyl-D-muramoate + L-Alanine  (cytosol)
   Genes: cure:CUREO_0941

30. Protein biosynthesis (protein_rxn)
   0.5 L-Alanine + 0.25 L-Arginine + 0.5 L-Asparagine + 0.5 L-Aspartate + 0.05 L-Cysteine + 0.25 L-Glutamine + 0.5 L-Glutamate + 0.5 Glycine + 0.05 L-Histidine + 0.5 L-Isoleucine + 0.5 L-Leucine + 0.5 L-Lysine + 0.25 L-Methionine + 0.5 L-Phenylalanine + 0.25 L-Proline + 0.5 L-Serine + 0.5 L-Threonine + 0.05 L-Tryptophan + 0.25 L-Tyrosine + 0.5 L-Valine + H2O + 20 ATP -> Protein biosynthesis + 20 ADP + 20 Phosphate  (cytosol)

31. UDP-glucose:ditrans,octacis-undecaprenyl-phosphate glucose phosphotransferase (rxn16485_c), EC 2.7.8.31
   (2Z,6Z,10Z,14Z,18Z,22Z,26Z,30Z,34E,38E)-3,7,11,15,19,23,27,31,35,39,43-undecamethyltetratetraconta-2,6,10,14,18,22,26,30,34,38,42-undecaen-1-yl phosphate + UDP-glucose <-> alpha-D-Glucopyranosyl-diphospho-ditrans,octacis-undecaprenol + UMP  (cytosol)
   Genes: pbor:BSF38_00473 or hni:W911_04430

32. (5-L-Glutamyl)-Peptide:Se-Methylselenocysteine 5-Glutamyltransferase (rxn06817_c), EC 2.3.2.2
   Se-Methylselenocysteine + (5-L-Glutamyl)-peptide <-> 5-L-Glutamyl-Se-methylselenocysteine + Peptide  (cytosol)
   Genes: hbl:XJ32_07415

33. gamma-glutamyltranspeptidase family protein (rxn31675_c), EC 2.3.2.2
   Leukotriene C4 + H2O <-> LTD4 + 2-Aminoglutaric acid  (cytosol)
   Genes: hbl:XJ32_07415

34. Gamma Glutamyl Beta Aminopropiononitrile Amidohydrolase (rxn31443_c)
   2-Aminoglutaric acid + H+ + L-3-Cyanoalanine -> gamma-Glutamyl-3-aminopropiononitrile + H2O + CO2  (cytosol)
   Genes: hbl:XJ32_07415

35. tRNA-guanine:queuine tRNA-ribosyltransferase (rxn06485_c), EC 2.4.2.29
   Base Q + tRNA guanine <-> tRNA queuine + Guanine  (cytosol)
   Genes: cure:CUREO_0765 or psf:PSE_3210

36. tRNA containing 5-carboxymethylaminomethyl-2-thiouridine:oxygenoxidoreductase (rxn13976_c), EC 1.5.3.-
   tRNA containing cnm5s2U + H2O + O2 <-> tRNA containing 5-aminomethyl-2-thiouridine + H2O2 + Glyoxalate  (cytosol)
   Genes: cure:CUREO_0940

37. S-adenosyl-L-methionine:tRNA 5-methylaminomethyl-2-thiouridinemethyltransferase (rxn14216_c), EC 2.1.1.61
   tRNA containing 5-aminomethyl-2-thiouridine + S-Adenosyl-L-methionine <-> tRNA containing 5-methylaminomethyl-2-thiouridylate + S-Adenosyl-homocysteine + H+  (cytosol)
   Genes: cure:CUREO_0940

38. precorrin-6Y C5,15-methyltransferase (decarboxylating) (rxn04051_c), EC 2.1.1.132
   Cobalt-precorrin 6B + 2 S-Adenosyl-L-methionine <-> Cobalt-precorrin 8 + CO2 + 2 S-Adenosyl-homocysteine + H+  (cytosol)
   Genes: pbq:C3V37_02295

39. Nicotinate Nucleotide Pyrophosphate Phosphoribosyltransferase Carboxylating (rxn31437_c)
   H+ + 5 PRPP + 3 Quinolinate -> 13 CO + 6 PPi + 3 Nicotinate ribonucleotide  (cytosol)
   Genes: mmet:MCMEM_2163 or fpe:Ferpe_1740

40. CTP:tRNA cytidylyltransferase (rxn16221_c), EC 2.7.7.72
   tRNA with a 3' cytidine + CTP <-> tRNA with a 3' CC + PPi + H+  (cytosol)
   Genes: cure:CUREO_1034

41. ATP:tRNA adenylyltransferase (rxn16223_c), EC 2.7.7.72
   tRNA with a 3' CC + ATP <-> tRNA with a 3' CCA end + PPi + H+  (cytosol)
   Genes: cure:CUREO_1034

42. Atp:L-Selenomethione S-Adenosyltransferase (rxn03264_c), EC 2.5.1.6
   Selenomethionine + H2O + ATP <-> Se-Adenosylselenomethionine + Phosphate + PPi + H+  (cytosol)
   Genes: cure:CUREO_1003

43. 2-Propyn-1-al:NAD+ oxidoreductase (rxn32956_c), EC 1.2.1.3
   2-Propyn-1-al + H2O + NAD <-> Propynoate + NADH + 2 H+  (cytosol)
   Genes: cure:CUREO_1291

44. 3alpha,7alpha-Dihydroxy-5beta-cholestan-26-al:NAD+ oxidoreductase (rxn33557_c), EC 1.2.1.3
   3alpha,7alpha-Dihydroxy-5beta-cholestan-26-al + H2O + NAD <-> 3alpha,7alpha-Dihydroxy-5beta-cholestanate + NADH + 2 H+  (cytosol)
   Genes: cure:CUREO_1291

45. 4-(phosphonooxy)threonine:NAD oxidoreductase (rxn11663_c), EC 1.1.1.262
   NAD + 4-(Phosphonooxy)-threonine -> NADH + CO2 + 3-Amino-2-oxopropyl phosphate  (cytosol)
   Genes: rhj:HZY79_12550

46. [enzyme]-S-sulfanylcysteine:tRNA-uridine sulfurtransferase(ATP-hydrolysing) (rxn14132_c), EC 2.8.1.4
   tRNA uridine + C15812 + ATP <-> tRNA containing s2U + C15811 + PPi + AMP  (cytosol)
   Genes: cure:CUREO_1504 or cure:CUREO_0291

47. O3-Acetyl-L-serine acetate-lyase (adding hydrogen sulfide) (rxn33241_c), EC 2.5.1.47, 2.5.1.49
   H2S2O3 + O-Acetyl-L-serine + trdrd <-> Acetate + H+ + Sulfite + L-Cysteine + trdox  (cytosol)
   Genes: cure:CUREO_1063 or cure:CUREO_1065

48. Threonine dehydrogenase (rxn13143_c)
   H2O + NAD + L-Threonine <-> NADH + Acetate + Glycine + 2 H+  (cytosol)

49. Hydrogen Sulfide Nadp Oxidoreductase (rxn31408_c)
   3 H2O + NADP + H2S <-> NADPH + 5 H+ + Sulfite  (cytosol)
   Genes: mft:XA26_24110

50. Amp,Sulfite:Thioredoxin-Disulfide Oxidoreductase(Adenosine-5'-Phosphosulfate-Forming) (rxn05256_c), EC 1.8.4.10
   APS + trdrd <-> AMP + H+ + Sulfite + trdox  (cytosol)

51. 3-Methyl-2-Oxobutanoate:Lipoamide Oxidoreductase(Decarboxylating And Acceptor-2-Methylpropanoylating) (rxn30541_c), EC 1.2.4.4
   Lipoamide + H+ + 3-Methyl-2-oxobutanoate -> S-(2-Methylpropionyl)-dihydrolipoamide + CO2  (cytosol)
   Genes: vbs:EGM51_15505

52. 2-oxoisovalerate dehydrogenase, putative / 3-methyl-2-oxobutanoate dehydrogenase, putative / branched-chain alpha-keto acid dehydrogenase E1 alpha subunit, putative (rxn31250_c), EC 1.2.4.4
   2-Oxo-3-methylvalerate + H+ + Lipoamide <-> S-(2-Methylbutanoyl)-dihydrolipoamide + CO2  (cytosol)
   Genes: vbs:EGM51_15505

53. Monocarboxylic acid amide amidohydrolase (rxn06522_c), EC 3.5.1.4
   Monocarboxylic acid amide + H2O <-> NH3 + Carboxylic acid  (cytosol)
   Genes: lagg:B0E33_10030

54. Plastoquinol:oxidized-plastocyanin oxidoreductase (rxn12059_c), EC 1.10.9.1
   Plastoquinol-9 + 2 Oxidized plastocyanin <-> Plastoquinone A + 2 Reduced plastocyanin + 2 H+  (cytosol)
   Genes: gur:Gura_2379

55. Plastoquinol:oxidized-plastocyanin oxidoreductase (rxn11995_c), EC 1.10.9.1
   Plastoquinol-1 + 2 Oxidized plastocyanin <-> Plastoquinone-1 + 2 H+ + 2 Reduced plastocyanin  (cytosol)
   Genes: gur:Gura_2379

56. (S)-2-Acetolactate pyruvate-lyase (carboxylating) (rxn34626_c), EC 2.2.1.6
   2-Hydroxyethyl-ThPP + Pyruvate <-> TPP + (2S)-2-hydroxy-2-methyl-3-oxobutanoate  (cytosol)
   Genes: cure:CUREO_0873 or cure:CUREO_0872

57. (S)-2-Aceto-2-hydroxybutanoate pyruvate-lyase (carboxylating) (rxn31792_c), EC 2.2.1.6
   2-Oxobutyrate + 2-Hydroxyethyl-ThPP <-> TPP + 2-Aceto-2-hydroxybutanoate  (cytosol)
   Genes: cure:CUREO_0873 or cure:CUREO_0872

58. 2-Acetolactate pyruvate-lyase (carboxylating) (rxn33391_c), EC 2.2.1.6
   Pyruvate + 2-Hydroxyethyl-ThPP <-> TPP + ALCTT  (cytosol)
   Genes: cure:CUREO_0873 or cure:CUREO_0872

59. ATP:N-acetyl-D-glucosamine 1-phosphotransferase (rxn15882_c), EC 2.7.1.162
   N-Acetyl-beta-D-glucosamine + ATP <-> 2-acetamido-2-deoxy-1-O-phosphonato-alpha-D-glucopyranose + ADP + H+  (cytosol)
   Genes: pht:BLM14_18715

60. Histidinol dehydrogenase (rxn28381_c), EC 1.1.1.23
   H2O + 2 NAD + L-Histidinol <-> 2 NADH + 3 H+ + L-Histidine  (cytosol)
   Genes: cure:CUREO_1152

61. Acylphosphatase (rxn34191_c), EC 3.6.1.7
   H2O + 1,3-Bisphospho-D-glycerate -> Phosphate + H+ + 3-Phosphoglycerate  (cytosol)
   Genes: lme:LEUM_1730

62. Sodium Pump (rxn18910_c), EC 3.6.3.9, 7.2.2.l
   H2O [extracellular] + 2 K+ [extracellular] + 3 Na+ [extracellular] + ATP [cytosol] <-> 2 K+ [cytosol] + 3 Na+ [cytosol] + ADP [cytosol] + Phosphate [cytosol] + H+ [cytosol]

63. diacylglycerol kinase (n-C16:0) (rxn34879_c), EC 2.7.1.107
   1,2-Diacyl-sn-glycerol dihexadecanoyl + ATP <-> 1,2-dihexadecanoyl-sn-glycerol 3-phosphate + ADP  (cytosol)

64. CDP-Diacylglycerol pyrophostatase (n-C16:0) (rxn08202_c), EC 3.6.1.26
   CDP-1,2-dihexadecanoylglycerol + H2O <-> CMP + H+ + 1,2-dihexadecanoyl-sn-glycerol 3-phosphate  (cytosol)

65. myristoyl-UDP-glucosyltransferase (monoglucosyl) (rxn10281_c)
   1,2-Diacyl-sn-glycerol ditetradecanoyl + UDP-glucose <-> Monoglucosyl-1,2 dimyristoylglycerol + UDP  (cytosol)

66. myristoyl-UDP-glucosyltransferase (diglucosyl) (rxn10272_c)
   UDP-glucose + Monoglucosyl-1,2 dimyristoylglycerol <-> Diglucosyl-1,2 dimyristoylglycerol + UDP  (cytosol)

67. rxn40643_c, EC 1.14.14.47
   3 Reduced-flavodoxins + 4 O2 + 2 L-Arginine + 4 H+ <-> 3 Oxidized-flavodoxins + 4 H2O + 2 Citrulline + 2 NO  (cytosol)

68. Nitric Oxide,Nad(P)H:Oxygen Oxidoreductase (rxn20769_c), EC 1.14.12.17
   NADH-P-OR-NOP + 2 O2 + 2 NO <-> NAD(P)+ + H+ + 2 Nitrate  (cytosol)

69. Nitrite:(acceptor) oxidoreductase (rxn14173_c), EC 1.7.99.4
   Nitrite + 2 Cytochrome c3+ + H2O <-> 2 Cytochrome c2+ + Nitrate + 3 H+  (cytosol)
   Genes: cure:CUREO_0747

70. Cytochrome C Oxidase (rxn33884_c), EC 1.7.2.1, 1.9.3.1
   O2 + 4 H+ + 4 Cytochrome c2+ <-> 2 H2O + 4 Cytochrome c3+  (cytosol)
   Genes: hhy:Halhy_4875 or hyr:BSY239_3393 or metu:GNH96_14945

71. AMP,sulfite:(acceptor) oxidoreductase (rxn13994_c), EC 1.8.99.2
   AMP + 2 Cytochrome c3+ + Selenite <-> 2 Cytochrome c2+ + Adenylylselenate  (cytosol)
   Genes: amt:Amet_3494

72. ATP:adenylylsulfate 3'-phosphotransferase (rxn03372_c), EC 2.7.1.25
   ATP + Adenylylselenate <-> 3'-Phosphoadenylylselenate + ADP + H+  (cytosol)
   Genes: fsy:FsymDg_1844 or pmob:HG718_01310 or rpd:RPD_1153 or rpe:RPE_1761

73. Nitrite:Nitrite Oxidoreductase (rxn16597_c), EC 1.7.6.1
   3 Nitrite <-> H2O + H+ + Nitrate + 2 NO  (cytosol)

74. 4-Aminobenzoate Hydroxylase (rxn18920_c), EC 1.14.13.27
   O2 + 2 H+ + ABEE + NADH-P-OR-NOP <-> H2O + CO2 + p-Aminophenol + NAD(P)+  (cytosol)

75. Peptidoglycan synthesis (peptidoglycan_rxn)
   Undecaprenyl-diphospho-N-acetylmuramoyl-(N-acetylglucosamine)-L-alanyl-gamma-D-glutamyl-L-lysyl-D-alanyl-D-alanine + Undecaprenyl-diphospho-N-acetylmuramoyl--N-acetylglucosamine-L-ala-D-glu-meso-2-6-diaminopimeloyl-D-ala-D-ala + 4 ATP + H2O -> generic peptidoglycan (mass) + Bactoprenyl diphosphate + 0.5 D-Alanine + 4 ADP + 4 Phosphate  (cytosol)

76. Gram positive cell wall biosynthesis (GmPos_cellwall)
   0.05 Teichoic acid + 1.5 generic peptidoglycan (mass) -> Cell Wall polymer  (cytosol)

77. CDP-Diacylglycerol pyrophostatase (n-C14:0) (rxn08200_c), EC 3.6.1.26
   CDP-1,2-ditetradecanoylglycerol + H2O <-> CMP + H+ + 1,2-ditetradecanoyl-sn-glycerol 3-phosphate  (cytosol)

78. diacylglycerol kinase (n-C14:0) (rxn08295_c), EC 2.7.1.107
   ATP + 1,2-Diacyl-sn-glycerol ditetradecanoyl <-> ADP + 1,2-ditetradecanoyl-sn-glycerol 3-phosphate  (cytosol)

79. protoporphyrinogen oxidase (anaerobic) (rxn09180_c), EC 1.3.3.4
   3 Fumarate + ProtoporphyrinogenIX <-> 3 Succinate + Protoporphyrin  (cytosol)

80. L-Aspartate:ammonia ligase (ADP-forming) (rxn00339_c), EC 6.3.1.4
   ATP + NH3 + L-Aspartate -> L-Asparagine + ADP + Phosphate + H+  (cytosol)

81. alcohol dehydrogenase [NAD(P)+] (rxn35957_c), EC 1.1.1.71
   NADP + H+ + Fenchyl alcohol <-> (R)-(+)-Citronellal + NADPH  (cytosol)

82. Aldehyde Dehydrogenase [Nad(P)+] (rxn36480_c), EC 1.2.1.5
   H2O + NAD + (R)-(+)-Citronellal <-> NADH + Decanoate  (cytosol)

83. rxn11036 (rxn11036_c)
   H2O + ATP + CO2 + Dimethylacryloyl-CoA -> 3-Methylglutaconyl-CoA + ADP + Phosphate + 2 H+  (cytosol)

84. RNA transcription (rna_rxn)
   0.5 CTP + 0.5 UTP + 2 ATP + 0.5 GTP + H2O -> RNA transcription + 2 ADP + 2 Phosphate + PPi  (cytosol)

85. palmitoyl-UDP-glucosyltransferase (monoglucosyl) (rxn10280_c)
   UDP-glucose + 1,2-Diacyl-sn-glycerol dihexadecanoyl <-> UDP + Monoglucosyl-1,2 dipalmitoylglycerol  (cytosol)

86. palmitoyl-UDP-glucosyltransferase (diglucosyl) (rxn10271_c)
   Monoglucosyl-1,2 dipalmitoylglycerol + UDP-glucose <-> Diglucosyl-1,2 dipalmitoylglycerol + UDP  (cytosol)

87. Teichoic acid biosynthesis (teichoicacid_rxn)
   N-Acetyl-beta-D-mannosaminyl-1,4-N-acetyl-D- glucosaminyldiphosphoundecaprenol + CDPglycerol -> CMP + Teichoic acid  (cytosol)

88. mevalonate kinase (ctp) (rxn09616_c)
   CTP + Mevalonic acid <-> H+ + CDP + 5-phosphomevalonate  (cytosol)

89. DNA replication (dna_rxn)
   dATP + 0.5 dCTP + TTP + 0.5 dGTP + 4 ATP + H2O -> DNA replication + 4 ADP + 4 Phosphate + PPi  (cytosol)

90. cardiolipin synthase (periplasmic, n-C18:0) (rxn08231_c)
   2 Phosphatidylglycerol dioctadecanoyl <-> Glycerol + cardiolipin tetraoctadecanoyl  (cytosol)

91. cardiolipin hydrolase (periplasm, n-C18:0) (rxn08224_c)
   cardiolipin tetraoctadecanoyl + H2O <-> 1,2-dioctadecanoyl-sn-glycerol 3-phosphate + Phosphatidylglycerol dioctadecanoyl  (cytosol)

Genes: cure:CUREO_0747, cure:CUREO_0780, cure:CUREO_0782, cure:CUREO_0781, cure:CUREO_0783, nap:C3L23_05350, marn:LN42_03890, mzi:HWN40_06070, tav:G4V39_10900, tjr:TherJR_1765, noc:Noc_0319, taf:THA_1842, mthr:MSTHT_0740, cale:FDN13_13375, kst:KSMBR1_1896, acaa:ACAN_0617, paco:AACT_2886, cure:CUREO_1385, cure:CUREO_0859, fsy:FsymDg_1844, pmob:HG718_01310, rpd:RPD_1153, rpe:RPE_1761, mfo:Metfor_0144, crx:CRECT_1405, thg:TCELL_1277, hala:Hrd1104_02775, crx:CRECT_1406, cure:CUREO_1382, dal:Dalk_2742, fpsz:AMR72_15965, cure:CUREO_0205, kst:KSMBR1_2007, cure:CUREO_0555, cure:CUREO_0166, cure:CUREO_0941, pbor:BSF38_00473, hni:W911_04430, cure:CUREO_0229, hbl:XJ32_07415, cure:CUREO_0765, psf:PSE_3210, cure:CUREO_0940, mmet:MCMEM_2163, fpe:Ferpe_1740, ppn:Palpr_1617, cure:CUREO_1034, cure:CUREO_1003, cure:CUREO_1291, rhj:HZY79_12550, hhy:Halhy_4875, hyr:BSY239_3393, metu:GNH96_14945, cure:CUREO_1504, cure:CUREO_0291, cure:CUREO_1063, cure:CUREO_1065, pbq:C3V37_02295, vbs:EGM51_15505, lagg:B0E33_10030, gur:Gura_2379, cure:CUREO_0873, cure:CUREO_0872, pht:BLM14_18715, mft:XA26_24110, amt:Amet_3494, cure:CUREO_1152, lme:LEUM_1730